Nitrogen cycle - Photobacterium ganghwense
KEGG pathway pgh01310
Organism: Photobacterium ganghwense (Prokaryotes > Bacteria > other Gammaproteobacteria > Photobacterium)
The steps and any description are KEGG's general ones. This genome's genes are matched to them by orthology.
Only part of this genome's gene assignments is listed here.
Class: Pathway map

Dissimilatory nitrate reduction, nitrate => ammonia (module M00530, complete in this genome):
Step 1: Nitrate => Nitrite. Nitrite + Acceptor + H2O <=> Nitrate + Reduced acceptor (R00798, EC 1.7.99.-). Catalysed by nitrate reductase (cytochrome): napA (FH974_08660), napA (FH974_11930); nitrate reductase (cytochrome), electron transfer subunit: FH974_11925. Alternatively: 2 Ferrocytochrome + Nitrate <=> 2 Ferricytochrome + Nitrite + H2O (R03071, EC 1.9.6.1). Catalysed by nitrate reductase (cytochrome): napA.
Step 2: Nitrite => Ammonia. Ammonia + 3 NAD+ + 2 H2O <=> Nitrite + 3 NADH + 3 H+ (R00787, EC 1.7.1.15). Catalysed by nitrite reductase (NADH) large subunit: nirB (FH974_16235); nitrite reductase (NADH) small subunit: nirD (FH974_16240). Alternatively: Ammonia + 2 H2O + 6 Ferricytochrome c <=> Nitrite + 6 Ferrocytochrome c + 6 H+ (R05712, EC 1.7.2.2). Catalysed by nitrite reductase (cytochrome c-552): nrfA (FH974_06190).

Further reactions:
  Hydroxylamine => Nitrite. Hydroxylamine + H2O + 4 Ferricytochrome c <=> Nitrite + 4 Ferrocytochrome c + 5 H+ (R10164, EC 1.7.2.6). Catalysed by hydroxylamine dehydrogenase: FH974_09640.

Modules complete in this genome:
  Dissimilatory nitrate reduction, nitrate => ammonia (M00530)
